53345.74 (emmamglass/PATHGENN): Selenocompound metabolism
Organism: Enterococcus durans
7 reactions and 24 genes.
The model file names no subsystems; reactions are grouped by the subsystem or pathway that their identifiers have in BiGG, VMH, KEGG or MetaCyc, so a group may be only a fragment of its pathway.
The model names genes by KEGG entries, such as nmv:NITMOv2_0338. These are probably homologs, not this organism's own genes.

1. ATP:selenate adenylyltransferase (rxn23129_c), EC 2.7.7.4
   Selenate + ATP <-> PPi + Adenylylselenate  (cytosol)
   Genes: nmv:NITMOv2_0338 or gak:X907_0578 or rpe:RPE_1761 or pmob:HG718_01310 or fer:FNB15_04195 or aot:AcetOri_orf00361

2. Selenocystathionine L-homocysteine-lyase (deaminating) (rxn03379_c), EC 4.4.1.8
   Selenocystathionine + H2O <-> Selenohomocysteine + NH3 + Pyruvate  (cytosol)
   Genes: edu:LIU_12020 or vac:E4Z98_08830 or tta:Theth_1508 or edu:LIU_13055 or fia:NA23_01565 or edu:LIU_04205

3. 5-methyltetrahydropteroyltri-L-glutamate:L-selenohomocysteine Se-methyltransferase (rxn16206_c), EC 2.1.1.13, 2.1.1.14
   5-Methyltetrahydropteroyltri-L-glutamate + Selenohomocysteine <-> Selenomethionine + Tetrahydropteroyltri-L-glutamate  (cytosol)
   Genes: edu:LIU_09245 or efc:EFAU004_00689 or daa:AKL17_2636

4. Selenomethionine methanethiol-lyase (deaminating) (rxn03263_c), EC 4.4.1.1, 4.4.1.11
   Selenomethionine + H2O <-> Methaneselenol + NH3 + 2-Oxobutyrate  (cytosol)
   Genes: cbi:CLJ_B0032

5. methaneselenol:NADP+ oxidoreductase (rxn16213_c), EC 1.8.1.9
   Methylselenic acid + 2 NADPH + 3 H+ <-> Methaneselenol + 2 H2O + 2 NADP  (cytosol)
   Genes: goc:CXX93_12790 or tum:CBW65_01530 or chrz:CO230_04525 or edu:LIU_10745 or emt:CPZ25_015905 or tnr:Thena_0898 or sphe:GFH32_17950

6. Hydrogen selenide:NADP+ oxidoreductase (rxn32752_c), EC 1.8.1.-, 1.8.1.9
   Selenite + 3 NADPH + 4 H+ <-> Selenide + 3 H2O + 3 NADP  (cytosol)
   Genes: goc:CXX93_12790 or tum:CBW65_01530 or chrz:CO230_04525 or edu:LIU_10745 or emt:CPZ25_015905 or tnr:Thena_0898 or sphe:GFH32_17950

7. Selenocysteine synthase (rxn35492_c), EC 2.9.1.1
   Selenophosphate + L-Seryl-tRNA(Sec) <-> L-Selenocysteinyl-tRNA(Sec) + Phosphate + 2 H+  (cytosol)
   Genes: edu:LIU_04525